One subsystem of Path2Models BMID000000141073, a genome-scale metabolic model of Mycobacterium gilvum (strain PYR-GCK): 52 reactions and 115 genes.
The model assigns no subsystems; reactions are grouped by the KEGG pathway of their KEGG reaction, so a group may be only a fragment of its pathway. Arrows are two-way because the pipeline did not curate directions.

- H(+) + L-glutamine zwitterion + ADP + phosphate <=> NH4(+) + ATP + L-glutamate in the intracellular. L-Glutamate:ammonia ligase (ADP-forming) (EC 6.3.1.2), encoded by Mflv_1300 or Mflv_2596 or Mflv_2909 or Mflv_2928 or Mflv_3319 or Mflv_4065 or Mflv_2331 or MetaCyc_GHK8_2627_MONOMER or MetaCyc_GHK8_3355_MONOMER or MetaCyc_GHK8_1310_MONOMER or MetaCyc_GHK8_2944_MONOMER or MetaCyc_GHK8_2963_MONOMER or MetaCyc_GHK8_4111_MONOMER.
- H2O + NAD(+) + L-glutamate <=> H(+) + NADH(2-) + NH4(+) + 2-oxoglutarate in the intracellular. L-glutamate:NAD+ oxidoreductase (deaminating) (EC 1.4.1.2, 1.4.1.3, 1.4.1.4), encoded by Mflv_2569 or Mflv_1929 or Mflv_1115 or Mflv_3592 or MetaCyc_GHK8_2598_MONOMER.
- H2O + NADP(+) + L-glutamate <=> H(+) + NH4(+) + 2-oxoglutarate + NADPH in the intracellular. L-Glutamate:NADP+ oxidoreductase (deaminating) (EC 1.4.1.13, 1.4.1.2, 1.4.1.3, 1.4.1.4), encoded by Mflv_1929 or Mflv_1115 or Mflv_2569 or Mflv_3592 or MetaCyc_GHK8_1308_MONOMER or MetaCyc_GHK8_3634_MONOMER or MetaCyc_GHK8_1119_MONOMER or MetaCyc_GHK8_1948_MONOMER.
- 2-oxoglutarate + N(2)-acetyl-L-ornithine zwitterion <=> 2-acetamido-5-oxopentanoate + L-glutamate in the intracellular. N2-Acetyl-L-ornithine:2-oxoglutarate aminotransferase (EC 2.6.1.11), encoded by Mflv_3527 or MetaCyc_GHK8_3567_MONOMER.
- H(+) + N-acetyl-L-gamma-glutamyl phosphate(3-) + NADPH <=> 2-acetamido-5-oxopentanoate + NADP(+) + phosphate in the intracellular. N-acetyl-L-glutamate-5-semialdehyde:NADP+ 5-oxidoreductase (phosphrylating) (EC 1.2.1.38), encoded by Mflv_3530 or MetaCyc_GHK8_3570_MONOMER.
- 2 H2O + (S)-1-pyrroline-5-carboxylate + NADP(+) <=> H(+) + NADPH + L-glutamate in the intracellular. (S)-1-pyrroline-5-carboxylate:NADP+ oxidoreductase (EC 1.5.1.12), encoded by Mflv_2172.
- H2O + L-glutamine zwitterion <=> NH4(+) + L-glutamate in the intracellular. L-Glutamine amidohydrolase (EC 1.4.1.13, 1.4.7.1, 3.5.1.2, 3.5.1.38, 4.3.3.6, 6.3.5.4, 6.3.5.5), encoded by Mflv_2331 or Mflv_1300 or Mflv_2596 or Mflv_2909 or Mflv_2928 or Mflv_3319 or Mflv_4065 or MetaCyc_GHK8_1307_MONOMER or MetaCyc_GHK8_1308_MONOMER or MetaCyc_GHK8_2581_MONOMER or MetaCyc_GHK8_2983_MONOMER or MetaCyc_GHK8_3634_MONOMER or MetaCyc_GHK8_3683_MONOMER or MetaCyc_GHK8_3874_MONOMER or MetaCyc_GHK8_4664_MONOMER or MetaCyc_GHK8_4835_MONOMER or MetaCyc_GHK8_1118_MONOMER or MetaCyc_GHK8_1119_MONOMER or MetaCyc_GHK8_2356_MONOMER or MetaCyc_GHK8_3635_MONOMER or MetaCyc_GHK8_3785_MONOMER or MetaCyc_GHK8_3786_MONOMER or MetaCyc_GHK8_4112_MONOMER.
- 2 H2O + (S)-1-pyrroline-5-carboxylate + NAD(+) <=> H(+) + NADH(2-) + L-glutamate in the intracellular. (S)-1-pyrroline-5-carboxylate:NAD+ oxidoreductase (EC 1.5.1.-, 1.5.1.12), encoded by Mflv_2172.
- H(+) + CoA + N-acetyl-L-glutamate(2-) <=> acetyl-CoA(4-) + L-glutamate in the intracellular. acetyl-CoA:L-glutamate N-acetyltransferase (EC 2.1.4.1, 2.3.1.1), encoded by Mflv_3529 or Mflv_3990 or MetaCyc_GHK8_4036_MONOMER.
- L-ornithinium(1+) + N-acetyl-L-glutamate(2-) <=> N(2)-acetyl-L-ornithine zwitterion + L-glutamate in the intracellular. N2-Acetyl-L-ornithine:L-glutamate N-acetyltransferase (EC 2.3.1.35), encoded by Mflv_3529 or MetaCyc_GHK8_4036_MONOMER or MetaCyc_GHK8_3569_MONOMER.
- H2O + N(2)-acetyl-L-ornithine zwitterion <=> L-ornithinium(1+) + acetate in the intracellular. N2-Acetyl-L-ornithine amidohydrolase (EC 3.5.1.14, 3.5.1.16), encoded by Mflv_3529 or MetaCyc_GHK8_5146_MONOMER.
- H(+) + L-citrulline zwitterion + phosphate <=> L-ornithinium(1+) + carbamoyl phosphate(2-) in the intracellular. Carbamoyl-phosphate:L-ornithine carbamoyltransferase (EC 2.1.3.3), encoded by Mflv_3526 or MetaCyc_GHK8_3566_MONOMER.
- L-ornithinium(1+) + 2-oxoglutarate <=> L-glutamic 5-semialdehyde zwitterion + L-glutamate in the intracellular. L-Ornithine:2-oxo-acid aminotransferase (EC 2.6.1.13), encoded by Mflv_5071.
- H2O + L-glutamic 5-semialdehyde zwitterion + NAD(+) <=> 2 H(+) + NADH(2-) + L-glutamate in the intracellular. L-Glutamate 5-semialdehyde:NAD+ oxidoreductase (EC 1.5.1.12), encoded by Mflv_2172.
- ATP + L-glutamate <=> L-gamma-glutamyl phosphate(2-) + ADP in the intracellular. ATP:L-glutamate 5-phosphotransferase (EC 2.7.2.11), encoded by Mflv_2638 or MetaCyc_GHK8_2669_MONOMER.
- H(+) + L-gamma-glutamyl phosphate(2-) + NADPH <=> L-glutamic 5-semialdehyde zwitterion + NADP(+) + phosphate in the intracellular. L-glutamate-5-semialdehyde:NADP+ 5-oxidoreductase (phosphorylating) (EC 1.2.1.41), encoded by Mflv_2644 or MetaCyc_GHK8_2675_MONOMER.
- H(+) + H2O + (S)-1-pyrroline-5-carboxylate <=> L-glutamic 5-semialdehyde zwitterion in the intracellular. R03314, no gene assigned.
- 2 H(+) + (S)-1-pyrroline-5-carboxylate + NADPH <=> L-proline + NADP(+) in the intracellular. L-Proline:NADP+ 5-oxidoreductase (EC 1.5.1.2), encoded by Mflv_0075 or Mflv_2172 or MetaCyc_GHK8_75_MONOMER.
- H(+) + H(+) + NADPH + 1-pyrroline-3-hydroxy-5-carboxylate <=> NADP(+) + trans-4-hydroxy-L-proline zwitterion in the intracellular. trans-4-Hydroxy-L-proline:NADP+ 5-oxidoreductase (EC 1.5.1.12, 1.5.1.2), encoded by Mflv_0075.
- H(+) + H(+) + NADH(2-) + 1-pyrroline-3-hydroxy-5-carboxylate <=> NAD(+) + trans-4-hydroxy-L-proline zwitterion in the intracellular. trans-4-Hydroxy-L-proline:NAD+ 5-oxidoreductase (EC 1.5.1.12, 1.5.1.2), encoded by Mflv_0075.
- H(+) + FADH2 + 1-pyrroline-3-hydroxy-5-carboxylate <=> trans-4-hydroxy-L-proline zwitterion + FAD in the intracellular. trans-4-Hydroxy-L-proline:(acceptor) oxidoreductase (EC 1.5.-.-, 1.5.1.12, 1.5.99.8), encoded by Mflv_0075.
- H(+) + H(+) + NADH(2-) + (S)-1-pyrroline-5-carboxylate <=> L-proline + NAD(+) in the intracellular. L-Proline:NAD+ 5-oxidoreductase (EC 1.5.1.2, 1.5.99.8), encoded by Mflv_0075 or Mflv_2172.
- 2 H2O + NAD(+) + 1-pyrroline-3-hydroxy-5-carboxylate <=> H(+) + NADH(2-) + 4-hydroxy-L-glutamate(1-) in the intracellular. L-1-Pyrroline-3-hydroxy-5-carboxylate:NAD+ oxidoreductase (EC 1.5.1.-, 1.5.1.12), encoded by Mflv_2172.
- 2 H2O + NADP(+) + 1-pyrroline-3-hydroxy-5-carboxylate <=> H(+) + 4-hydroxy-L-glutamate(1-) + NADPH in the intracellular. L-1-Pyrroline-3-hydroxy-5-carboxylate:NADP+ oxidoreductase (EC 1.5.1.12), encoded by Mflv_2172.
- H2O + L-4-hydroxyglutamate semialdehyde + NAD(+) <=> 2 H(+) + NADH(2-) + 4-hydroxy-L-glutamate(1-) in the intracellular. L-erythro-4-Hydroxyglutamate:NAD+ oxidoreductase (EC 1.5.1.12, 1.5.99.8), encoded by Mflv_2172.
- H2O + 4-ammoniobutanal + NAD(+) <=> 2 H(+) + NADH(2-) + 4-aminobutanoate in the intracellular. 4-aminobutanal:NAD+ 1-oxidoreductase (EC 1.2.1.-, 1.2.1.19, 1.2.1.3), encoded by Mflv_0742 or Mflv_1600 or Mflv_1797 or Mflv_4799 or Mflv_4952 or MetaCyc_GHK8_3861_MONOMER.
- H2O + 4-ammoniobutanal + NADP(+) <=> 2 H(+) + 4-aminobutanoate + NADPH in the intracellular. 4-Aminobutyraldehyde:NAD+ oxidoreductase (EC 1.2.1.3), encoded by Mflv_0742 or Mflv_1600 or Mflv_1797 or Mflv_4799 or Mflv_4952.
- urea + 4-aminobutanoate <=> 4-guanidinobutanoic acid zwitterion + H2O in the intracellular. 4-Guanidinobutanoate amidinohydrolase (EC 3.5.3.7), encoded by MetaCyc_GHK8_798_MONOMER.
- H2O + 4-guanidiniumylbutanamide(1+) <=> 4-guanidinobutanoic acid zwitterion + NH4(+) in the intracellular. 4-Guanidinobutanamide amidohydrolase (EC 3.5.1.4), encoded by Mflv_2712 or Mflv_4130 or MetaCyc_GHK8_1020_MONOMER or MetaCyc_GHK8_2743_MONOMER or MetaCyc_GHK8_4176_MONOMER.
- 2 H(+) + urea + H2O <=> CO(2) + 2 NH4(+) in the intracellular. Urea amidohydrolase (EC 3.5.1.5), encoded by Mflv_1685 or Mflv_1686 or Mflv_3352 or Mflv_3353 or Mflv_3354 or MetaCyc_GHK8_1702_MONOMER or MetaCyc_GHK8_1703_MONOMER or MetaCyc_GHK8_3388_MONOMER or MetaCyc_GHK8_3389_MONOMER or MetaCyc_GHK8_3390_MONOMER.
- H(+) + L-argininium(1+) <=> CO(2) + agmatinium(2+) in the intracellular. L-arginine carboxy-lyase (agmatine-forming) (EC 4.1.1.19), no gene assigned.
- H2O + agmatinium(2+) <=> urea + putrescine in the intracellular. Agmatine amidinohydrolase (EC 3.5.3.11), encoded by Mflv_0094 or Mflv_0797 or Mflv_3303 or MetaCyc_GHK8_94_MONOMER or MetaCyc_GHK8_798_MONOMER or MetaCyc_GHK8_3339_MONOMER.
- NH4(+) + hydrogen peroxide + 4-ammoniobutanal <=> putrescine + H2O + dioxygen in the intracellular. Putrescine:oxygen oxidoreductase (deaminating) (EC 1.4.3.10, 1.4.3.22, 1.4.3.6), encoded by MetaCyc_GHK8_4171_MONOMER.
- H(+) + NH4(+) + 4-acetamidobutanal + hydrogen peroxide <=> H(+) + N-acetylputrescinium + H2O + dioxygen in the intracellular. N-Acetylputrescine:oxygen oxidoreductase(deaminating)(flavin-containing) (EC 1.4.3.4), encoded by Mflv_1230 or Mflv_4501 or MetaCyc_GHK8_3162_MONOMER or MetaCyc_GHK8_4171_MONOMER or MetaCyc_GHK8_1238_MONOMER.
- 4 H2O + 2 L-citrulline zwitterion + 2 nitric oxide + 3 NADP(+) <=> H(+) + 4 dioxygen + 3 NADPH + 2 L-argininium(1+) in the intracellular. L-Arginine,NADPH:oxygen oxidoreductase (nitric-oxide-forming) (EC 1.14.13.165, 1.14.13.39), encoded by Mflv_1923.
- L-argininium(1+) + fumarate(2-) <=> (N(omega)-L-arginino)succinate(1-) in the intracellular. 2-(Nomega-L-arginino)succinate arginine-lyase (fumarate-forming) (EC 4.3.2.1), encoded by Mflv_3523 or MetaCyc_GHK8_3563_MONOMER.
- H(+) + diphosphate(3-) + AMP + (N(omega)-L-arginino)succinate(1-) <=> L-citrulline zwitterion + ATP + L-aspartate(1-) in the intracellular. L-Citrulline:L-aspartate ligase (AMP-forming) (EC 6.3.4.5), encoded by Mflv_3524 or MetaCyc_GHK8_3564_MONOMER.
- H2O + L-argininium(1+) <=> NH4(+) + L-citrulline zwitterion in the intracellular. L-Arginine iminohydrolase (EC 3.5.3.15, 3.5.3.6), encoded by Mflv_1923 or MetaCyc_GHK8_1942_MONOMER.
- H(+) + creatinine + H2O <=> NH4(+) + N-methylhydantoin in the intracellular. Creatinine iminohydrolase (EC 3.5.4.1, 3.5.4.21), encoded by Mflv_2579.
- 2 H(+) + carbamoyl phosphate(2-) + ADP <=> CO(2) + NH4(+) + ATP in the intracellular. ATP:carbamate phosphotransferase (EC 2.7.2.2), no gene assigned.
- dioxygen + L-argininium(1+) <=> CO(2) + H2O + 4-guanidiniumylbutanamide(1+) in the intracellular. L-Arginine:oxygen 2-oxidoreductase (decarboxylating) (EC 1.13.12.1), no gene assigned.
- 3 H(+) + carbamoyl phosphate(2-) + 2 ADP + phosphate <=> CO(2) + NH4(+) + H2O + 2 ATP in the intracellular. Carbon-dioxide:ammonia ligase (ADP-forming,carbamate-phosphorylating) (EC 6.3.4.16), encoded by MetaCyc_GHK8_2581_MONOMER or MetaCyc_GHK8_4664_MONOMER or MetaCyc_GHK8_4835_MONOMER.
- 3 H(+) + urea-1-carboxylate + H2O <=> 2 CO(2) + 2 NH4(+) in the intracellular. urea-1-carboxylate amidohydrolase (EC 3.5.1.54), encoded by MetaCyc_GHK8_378_MONOMER.
- H2O + L-argininium(1+) <=> L-ornithinium(1+) + urea in the intracellular. L-Arginine amidinohydrolase (EC 3.5.3.1), encoded by MetaCyc_GHK8_94_MONOMER.
- H2O + creatine zwitterion <=> urea + sarcosine in the intracellular. Creatine amidinohydrolase (EC 3.5.3.3), no gene assigned.
- putrescine + 2-oxoglutarate <=> 4-ammoniobutanal + L-glutamate in the intracellular. putrescine:2-oxoglutarate aminotransferase (EC 2.6.1.29, 2.6.1.82), encoded by MetaCyc_GHK8_3567_MONOMER.
- 2 H(+) + NADH(2-) + 4-acetamidobutanoate <=> 4-acetamidobutanal + H2O + NAD(+) in the intracellular. N4-Acetylaminobutanal:NAD+ oxidoreductase (EC 1.2.1.3), encoded by Mflv_0742 or Mflv_1600 or Mflv_1797 or Mflv_4799 or Mflv_4952 or MetaCyc_GHK8_132_MONOMER or MetaCyc_GHK8_644_MONOMER or MetaCyc_GHK8_743_MONOMER or MetaCyc_GHK8_1250_MONOMER or MetaCyc_GHK8_1613_MONOMER or MetaCyc_GHK8_1814_MONOMER or MetaCyc_GHK8_1926_MONOMER or MetaCyc_GHK8_2193_MONOMER or MetaCyc_GHK8_2528_MONOMER or MetaCyc_GHK8_4165_MONOMER or MetaCyc_GHK8_4384_MONOMER or MetaCyc_GHK8_4388_MONOMER or MetaCyc_GHK8_4437_MONOMER or MetaCyc_GHK8_4850_MONOMER or MetaCyc_GHK8_570_MONOMER or MetaCyc_GHK8_668_MONOMER or MetaCyc_GHK8_5002_MONOMER.
- 2 H(+) + NADH(2-) + N-(3-carboxylatopropanoyl)-L-glutamate(3-) <=> N-succinyl-L-glutamic 5-semialdehyde(2-) + H2O + NAD(+) in the intracellular. N-succinyl-L-glutamate 5-semialdehyde:NAD+ oxidoreductase (EC 1.2.1.71), encoded by MetaCyc_GHK8_132_MONOMER or MetaCyc_GHK8_644_MONOMER or MetaCyc_GHK8_743_MONOMER or MetaCyc_GHK8_1250_MONOMER or MetaCyc_GHK8_1613_MONOMER or MetaCyc_GHK8_1814_MONOMER or MetaCyc_GHK8_1926_MONOMER or MetaCyc_GHK8_2193_MONOMER or MetaCyc_GHK8_2528_MONOMER or MetaCyc_GHK8_4165_MONOMER or MetaCyc_GHK8_4384_MONOMER or MetaCyc_GHK8_4388_MONOMER or MetaCyc_GHK8_4437_MONOMER or MetaCyc_GHK8_4850_MONOMER.
- H(+) + AH2 + (S)-1-pyrroline-5-carboxylate <=> L-proline + an oxidized electron acceptor in the intracellular. L-proline:(acceptor) oxidoreductase (EC 1.5.99.8), encoded by Mflv_2172 or Mflv_0075.
- H2O + a peptide <=> L-proline + a peptide in the intracellular. R00135 (EC 3.4.11.5), encoded by Mflv_5441.
- ATP + N-acetyl-L-glutamate(2-) <=> N-acetyl-L-gamma-glutamyl phosphate(3-) + ADP in the intracellular. ATP:N-acetyl-L-glutamate 5-phosphotransferase (EC 2.7.2.8), encoded by Mflv_3528 or MetaCyc_GHK8_3568_MONOMER.
- creatinine + H2O <=> creatine zwitterion in the intracellular. Creatinine amidohydrolase (EC 3.5.2.10), encoded by MetaCyc_GHK8_5108_MONOMER.

Subsystem: Arginine and proline metabolism